KBase model GCF_001558255.1: Glycine, serine and threonine metabolism
Organism: Grimontia hollisae
25 reactions and 31 genes.
The model file names no subsystems; reactions are grouped by the subsystem or pathway that their identifiers have in BiGG, VMH, KEGG or MetaCyc, so a group may be only a fragment of its pathway.

1. ATP:L-aspartate 4-phosphotransferase, EC 2.7.2.4
   ATP + L-Aspartate <-> ADP + 4-Phospho-L-aspartate  (cytosol)
   Genes: AL542_RS07965 and AL542_RS08465 and AL542_RS12320

2. L-Aspartate-4-semialdehyde:NADP+ oxidoreductase (phosphorylating), EC 1.2.1.11
   NADPH + H+ + 4-Phospho-L-aspartate -> NADP + Phosphate + L-Aspartate4-semialdehyde  (cytosol)
   Genes: pseF [AL542_RS05135] and AL542_RS14290

3. L-Homoserine:NAD+ oxidoreductase, EC 1.1.1.3
   NAD + L-Homoserine <-> NADH + H+ + L-Aspartate4-semialdehyde  (cytosol)
   Genes: AL542_RS12320 and AL542_RS08465

4. L-Homoserine:NADP+ oxidoreductase, EC 1.1.1.3
   NADP + L-Homoserine <-> NADPH + H+ + L-Aspartate4-semialdehyde  (cytosol)
   Genes: AL542_RS12320 and AL542_RS08465

5. ATP:(R)-glycerate 3-phosphotransferase, EC 2.7.1.31
   ATP + Glycerate <-> ADP + H+ + 3-Phosphoglycerate  (cytosol)
   Genes: pcnB [AL542_RS07335]

6. 3-Phospho-D-glycerate:NAD+ 2-oxidoreductase, EC 1.1.1.95
   NAD + 3-Phosphoglycerate <-> NADH + H+ + 3-Phosphonooxypyruvate  (cytosol)
   Genes: AL542_RS10810 and csrA [AL542_RS06810]

7. 3-Phosphoserine:2-oxoglutarate aminotransferase, EC 2.6.1.52
   2-Oxoglutarate + phosphoserine <-> L-Glutamate + 3-Phosphonooxypyruvate  (cytosol)
   Genes: AL542_RS14735

8. D-Glycerate:NADP+ 2-oxidoreductase, EC 1.1.1.79, 1.1.1.81
   NADP + Glycerate <-> NADPH + H+ + Hydroxypyruvate  (cytosol)
   Genes: msrA [AL542_RS11680]

9. L-Serine:pyruvate aminotransferase, EC 2.6.1.51
   Pyruvate + L-Serine <-> L-Alanine + Hydroxypyruvate  (cytosol)
   Genes: AL542_RS07960

10. D-Glycerate:NAD+ 2-oxidoreductase, EC 1.1.1.26, 1.1.1.29, 1.1.1.81
   NAD + Glycerate <-> NADH + H+ + Hydroxypyruvate  (cytosol)
   Genes: msrA [AL542_RS11680]

11. ATP:L-homoserine O-phosphotransferase, EC 2.7.1.39
   ATP + L-Homoserine <-> ADP + H+ + O-Phospho-L-homoserine  (cytosol)
   Genes: hemL [AL542_RS12325]

12. O-phospho-L-homoserine phosphate-lyase (adding water;L-threonine-forming), EC 4.2.3.1, 4.2.99.2
   H2O + O-Phospho-L-homoserine -> Phosphate + L-Threonine  (cytosol)
   Genes: erpA [AL542_RS12330]

13. L-threonine ammonia-lyase (2-oxobutanoate-forming), EC 4.3.1.19
   L-Threonine -> NH3 + 2-Oxobutyrate  (cytosol)
   Genes: atpA [AL542_RS09760]

14. L-Threonine:NAD+ oxidoreductase, EC 1.1.1.103
   NAD + L-Threonine <-> NADH + H+ + L-2-Amino-acetoacetate  (cytosol)
   Genes: rraA [AL542_RS08630]

15. Acetyl-CoA:glycine C-acetyltransferase, EC 2.3.1.29
   Acetyl-CoA + Glycine <-> CoA + L-2-Amino-acetoacetate  (cytosol)
   Genes: zapB [AL542_RS08635]

16. L-threonine acetaldehyde-lyase (glycine-forming), EC 4.1.2.5
   L-Threonine <-> Glycine + Acetaldehyde  (cytosol)
   Genes: AL542_RS15105

17. 5,10-Methylenetetrahydrofolate:glycine hydroxymethyltransferase, EC 2.1.2.1
   H2O + Glycine + 5-10-Methylenetetrahydrofolate <-> L-Serine + Tetrahydrofolate  (cytosol)
   Genes: yajC [AL542_RS13125]

18. L-serine ammonia-lyase, EC 4.2.1.13, 4.3.1.17, 4.3.1.19
   L-Serine -> NH3 + Pyruvate  (cytosol)
   Genes: AL542_RS01135 and AL542_RS15890

19. L-serine hydro-lyase [adding 1-C-(indol-3-yl)glycerol 3-phosphate; L-tryptophan and glyceraldehyde-3-phosphate-forming], EC 4.2.1.20
   L-Serine + Indoleglycerol phosphate -> H2O + L-Tryptophan + Glyceraldehyde3-phosphate  (cytosol)
   Genes: AL542_RS03760

20. S-aminomethyldihydrolipoylprotein:(6S)-tetrahydrofolate aminomethyltransferase (ammonia-forming), EC 2.1.2.10
   Tetrahydrofolate + S-Aminomethyldihydrolipoylprotein -> NH3 + 5-10-Methylenetetrahydrofolate + Dihydrolipolprotein  (cytosol)
   Genes: pdxJ [AL542_RS06980] and AL542_RS01145 and nagZ [AL542_RS01130]

21. dihydrolipoylprotein:NAD+ oxidoreductase, EC 1.8.1.4
   NAD + Dihydrolipolprotein <-> NADH + H+ + Lipoylprotein  (cytosol)
   Genes: (astA [AL542_RS08420] and panC [AL542_RS07350]) or (pdxJ [AL542_RS06980] and AL542_RS01125 and nagZ [AL542_RS01130]) or (pdxJ [AL542_RS06980] and nagZ [AL542_RS01130])

22. glycine:lipoylprotein oxidoreductase (decarboxylating and acceptor-aminomethylating), EC 1.4.4.2
   Glycine + H+ + Lipoylprotein -> CO2 + S-Aminomethyldihydrolipoylprotein  (cytosol)
   Genes: AL542_RS01125

23. Succinyl-CoA:glycine C-succinyl-transferase(decarboxylating), EC 2.3.1.37
   Glycine + H+ + Succinyl-CoA -> CoA + CO2 + 5-Aminolevulinate  (cytosol)

24. O-phospho-L-serine phosphohydrolase, EC 3.1.3.3
   H2O + phosphoserine -> Phosphate + L-Serine  (cytosol)
   Genes: truB [AL542_RS12750]

25. choline dehydrogenase, EC 1.1.1.1
   NAD + Choline <-> NADH + H+ + Betaine aldehyde  (cytosol)
   Genes: AL542_RS13965 and AL542_RS03525 and AL542_RS16400

Genes: AL542_RS01135, AL542_RS15890, astA, panC, pdxJ, AL542_RS01125, nagZ, AL542_RS07965, AL542_RS08465, AL542_RS12320, pcnB, yajC, pseF, AL542_RS14290, atpA, msrA, AL542_RS07960, hemL, truB, erpA, AL542_RS10810, csrA, AL542_RS01145, rraA, AL542_RS15105, AL542_RS13965, AL542_RS03525, AL542_RS16400, AL542_RS03760, zapB, AL542_RS14735